1354301.0 (lanl/friendlyNets): One carbon pool by folate
Organism: Clostridium sp. BL8
8 reactions and 7 genes.
The model file names no subsystems; reactions are grouped by the subsystem or pathway that their identifiers have in BiGG, VMH, KEGG or MetaCyc, so a group may be only a fragment of its pathway.

1. 5,10-methylenetetrahydrofolate:NADP+ oxidoreductase (rxn00907_c0), EC 1.5.1.5
   5-10-Methylenetetrahydrofolate + NADP <=> 5-10-Methenyltetrahydrofolate + NADPH  (cytosol)
   Genes: EQB86666.1

2. 5,10-Methenyltetrahydrofolate 5-hydrolase(decyclizing) (rxn01211_c0), EC 3.5.4.9
   H2O + 5-10-Methenyltetrahydrofolate <=> H+ + 10-Formyltetrahydrofolate  (cytosol)
   Genes: EQB86666.1

3. 5-Formiminotetrahydrofolate ammonia-lyase (cyclizing) (rxn01654_c0), EC 4.3.1.4
   NH3 + 5-10-Methenyltetrahydrofolate => 5-Formiminotetrahydrofolate + 2 H+  (cytosol)
   Genes: EQB87000.1

4. rxn03005 (rxn03005_c0), EC 2.1.2.2
   N-Formyl-GAR + 2 H+ + Tetrahydrofolate <=> GAR + H2O + 5-10-Methenyltetrahydrofolate  (cytosol)
   Genes: EQB87439.1 or EQB88935.1

5. 5-Formyltetrahydrofolate cyclo-ligase (ADP-forming) (rxn01653_c0), EC 6.3.3.2
   5-Formyltetrahydrofolate + ATP => ADP + Phosphate + 5-10-Methenyltetrahydrofolate  (cytosol)
   Genes: EQB87408.1

6. Formate:tetrahydrofolate ligase (ADP-forming) (rxn00690_c0), EC 6.3.4.3
   Tetrahydrofolate + ATP + Formate => ADP + Phosphate + 10-Formyltetrahydrofolate  (cytosol)
   Genes: EQB89015.1

7. 5,6,7,8-Tetrahydrofolate:NADP+ oxidoreductase (rxn00686_c0), EC 1.5.1.3
   NADP + Tetrahydrofolate <=> NADPH + H+ + Dihydrofolate  (cytosol)
   Genes: EQB87708.1

8. Dihydrofolate:NADP+ oxidoreductase (rxn01602_c0), EC 1.5.1.3
   Dihydrofolate + NADP <=> Folate + NADPH + H+  (cytosol)
   Genes: EQB87708.1

Genes: EQB86666.1, EQB87000.1, EQB87408.1, EQB89015.1, EQB87439.1, EQB88935.1, EQB87708.1